2775506928_genes (wtscott31/megasphaera-mjr8396c-gem), a genome-scale metabolic model of Megasphaera sp. MJR8396C: subsystems with one or two reactions (part 3 of 3)

nylon-6 oligomer degradation
- H2O + NADP + 6-Oxohexanoate <=> 2 H+ + NADPH + Adipate in the cytosol. 6-Oxohexanoate:NADP oxidoreductase (EC 1.2.1.4), encoded by 2776383028 or 2776383276.

4-toluenesulfonate degradation I
- NAD + 4-Sulfobenzyl alcohol <=> H+ + NADH + 4-Sulfobenzaldehyde in the cytosol. 4-(hydroxymethyl)benzenesulfonate:NAD+ oxidoreductase (EC 1.1.1.257), encoded by 2776383276.
- H2O + NAD + 4-Sulfobenzaldehyde <=> 2 H+ + NADH + 4-Sulfobenzoate in the cytosol. 4-formylbenzenesulfonate:NAD+ oxidoreductase (EC 1.2.1.62), encoded by 2776383276.

acrylonitrile degradation II
- 2 H2O + Vinyl cyanide => NH3 + Acrylate in the cytosol. Acrylonitrile aminohydrolase (EC 3.5.5.7), encoded by 2776382637.

conversion of succinate to propanoate
- Methylmalonyl-CoA => CO2 + Propionyl-CoA in the cytosol. Methylmalonyl-CoA carboxy-lyase (EC 4.1.1.9), encoded by 2776383247 or 2776381757.
- H+ + L-methylmalonyl-CoA => CO2 + Propionyl-CoA in the cytosol. methylmalonyl-CoA carboxy-lyase (EC 4.1.1.9), encoded by 2776383247 or 2776381757.

clavulanate biosynthesis
- L-Arginine + Glyceraldehyde3-phosphate => Phosphate + H+ + L-N2-(2-Carboxyethyl)arginine in the cytosol. rxn03762 (EC 2.5.1.66), encoded by 2776383252.

4-aminobenzoate biosynthesis II
- ADC => H+ + Pyruvate + ABEE in the cytosol. 4-amino-4-deoxychorismate pyruvate-lyase (EC 4.1.3.38), encoded by 2776382632.

benzoyl-CoA degradation II (anaerobic)
- CoA + 3-Ketopimelyl-CoA <=> Acetyl-CoA + Glutaryl-CoA in the cytosol. dicarboxylate 3oxoacyl-coa thiolase (c7:0) (EC 2.3.1.-), encoded by 2776382512 or 2776382513.

toluene degradation to benzoyl-CoA (anaerobic)
- Fumarate + Toluol => Benzylsuccinate in the cytosol. Benzylsuccinate fumarate-lyase (EC 4.1.99.11), encoded by 2776382647.

GDP-D-glycero-alpha-D-manno-heptose biosynthesis
- Sedoheptulose7-phosphate <=> D-Glycero-D-manno-heptose7-phosphate in the cytosol. D-glycero-beta-D-manno-heptose-7-phosphate aldose-ketose-isomerase (EC 5.3.1.28), encoded by 2776382735.

4-coumarate degradation (anaerobic)
- H2O + NAD + Vanillin => 2 H+ + NADH + Vanillate in the cytosol. vanillin:NAD oxidoreductase (EC 1.2.1.67), encoded by 2776383028 or 2776383276.
- H2O + NAD + Protocatechualdehyde <=> H+ + NADH + Protocatechuate in the cytosol. Vanillin: NAD oxidoreductase (34dhbald) (EC 1.2.1.67), encoded by 2776383028 or 2776383276.

4-coumarate degradation (aerobic)
- H2O + NAD + Vanillin => 2 H+ + NADH + Vanillate in the cytosol. vanillin:NAD oxidoreductase (EC 1.2.1.67), encoded by 2776383028 or 2776383276.
- H2O + NAD + Protocatechualdehyde <=> H+ + NADH + Protocatechuate in the cytosol. Vanillin: NAD oxidoreductase (34dhbald) (EC 1.2.1.67), encoded by 2776383028 or 2776383276.

trans-caffeate degradation (aerobic)
- H2O + NAD + Vanillin => 2 H+ + NADH + Vanillate in the cytosol. vanillin:NAD oxidoreductase (EC 1.2.1.67), encoded by 2776383028 or 2776383276.
- H2O + NAD + Protocatechualdehyde <=> H+ + NADH + Protocatechuate in the cytosol. Vanillin: NAD oxidoreductase (34dhbald) (EC 1.2.1.67), encoded by 2776383028 or 2776383276.

mycothiol oxidation
- NAD + 2 Mycothiol <=> H+ + NADH + Mycothione in the cytosol. mycothiol:NAD+ oxidoreductase (EC 1.8.1.15), encoded by 2776381854.
- NADP + 2 Mycothiol <=> H+ + NADPH + Mycothione in the cytosol. mycothiol:NADP+ oxidoreductase (EC 1.8.1.15), encoded by 2776381854.

L-arabinose degradation I
- L-ribulose-5-phosphate <=> D-Xylulose5-phosphate in the cytosol. L-ribulose-5-phosphate 4-epimerase (EC 5.1.3.4), encoded by 2776381859.

adenosylcobinamideGDP salvage from cobinamide II
- ATP + Adenosylcobyric acid + (R)-1-Aminopropan-2-yl phosphate => Phosphate + H+ + ADP + Adenosyl cobinamide phosphate in the cytosol. adenosylcobyric acid:(R)-1-aminopropan-2-yl phosphate ligase (EC 6.3.1.10), encoded by 2776382265.
- ATP + 1-Aminopropan-2-ol + Adenosylcobyric acid => Phosphate + H+ + ADP + Adenosyl cobinamide in the cytosol. adenosylcobyric acid:(R)-1-aminopropan-2-ol ligase (ADP-forming) (EC 6.3.1.10), encoded by 2776382265.

aminopropanol phosphate biosynthesis I
- H+ + L-Threonine phosphate => CO2 + (R)-1-Aminopropan-2-yl phosphate in the cytosol. L-threonine-O-3-phosphate carboxy-lyase (EC 4.1.1.81), encoded by 2776382267.

methylthiopropanoate degradation I (cleavage)
- H+ + 3-Oxopropanoate => CO2 + Acetaldehyde in the cytosol. rxn04782 (EC 4.2.1.155), encoded by 2776381616.

pyoverdine I biosynthesis
- L-Glutamate + L-Aspartate4-semialdehyde <=> 2-Oxoglutarate + L-2,4-Diaminobutyrate in the cytosol. L-2,4-diaminobutyrate:2-oxoglutarate 4-aminotransferase (EC 2.6.1.76), encoded by 2776381876.

rhizobactin 1021 biosynthesis
- L-Glutamate + L-Aspartate4-semialdehyde <=> 2-Oxoglutarate + L-2,4-Diaminobutyrate in the cytosol. L-2,4-diaminobutyrate:2-oxoglutarate 4-aminotransferase (EC 2.6.1.76), encoded by 2776381876.

ectoine degradation
- L-Glutamate + L-Aspartate4-semialdehyde <=> 2-Oxoglutarate + L-2,4-Diaminobutyrate in the cytosol. L-2,4-diaminobutyrate:2-oxoglutarate 4-aminotransferase (EC 2.6.1.76), encoded by 2776381876.

baumannoferrin biosynthesis
- L-Glutamate + L-Aspartate4-semialdehyde <=> 2-Oxoglutarate + L-2,4-Diaminobutyrate in the cytosol. L-2,4-diaminobutyrate:2-oxoglutarate 4-aminotransferase (EC 2.6.1.76), encoded by 2776381876.

cyanate degradation
- 2 H+ + Carbamate <=> CO2 + NH3 in the cytosol. carbamate hydro-lyase (EC 3.5.1.110, 4.2.1.104), no gene assigned.

cyanuric acid degradation II
- 2 H+ + Carbamate <=> CO2 + NH3 in the cytosol. carbamate hydro-lyase (EC 3.5.1.110, 4.2.1.104), no gene assigned.

cyanuric acid degradation I
- 2 H+ + Carbamate <=> CO2 + NH3 in the cytosol. carbamate hydro-lyase (EC 3.5.1.110, 4.2.1.104), no gene assigned.

uracil degradation III
- 2 H+ + Carbamate <=> CO2 + NH3 in the cytosol. carbamate hydro-lyase (EC 3.5.1.110, 4.2.1.104), no gene assigned.

putrescine degradation II
- H2O + NADP + gamma-glutamyl-gamma-butyraldehyde => 2 H+ + NADPH + gamma-Glutamyl-GABA in the cytosol. gamma-glutamyl-gamma aminobutyric acid dehydrogenase (EC 1.2.1.99), encoded by 2776383028 or 2776383276.

candicidin biosynthesis
- Acetyl-CoA + carboxybiotin => Malonyl-CoA + BIOT in the cytosol. Acetyl-CoA carbon-dioxide ligase (EC 2.1.3.15), no gene assigned.
- Acetyl-CoA + Carboxybiotin-carboxyl-carrier protein => Malonyl-CoA + Holo-[carboxylase] in the cytosol. Acetyl-CoA:carbon-dioxide ligase (ADP-forming) (EC 2.1.3.15), no gene assigned.

bryostatin biosynthesis
- Malonyl-CoA + ACP => CoA + Malonyl-acyl-carrierprotein- in the cytosol. Malonyl-CoA:[acyl-carrier-protein] S-malonyltransferase (EC 2.3.1.85, 2.3.1.86), encoded by 2776381232 or 2776381414 or 2776381760 or 2776381761 or 2776381762.

pederin biosynthesis
- Malonyl-CoA + ACP => CoA + Malonyl-acyl-carrierprotein- in the cytosol. Malonyl-CoA:[acyl-carrier-protein] S-malonyltransferase (EC 2.3.1.85, 2.3.1.86), encoded by 2776381232 or 2776381414 or 2776381760 or 2776381761 or 2776381762.

PWY-8438
- Malonyl-CoA + ACP => CoA + Malonyl-acyl-carrierprotein- in the cytosol. Malonyl-CoA:[acyl-carrier-protein] S-malonyltransferase (EC 2.3.1.85, 2.3.1.86), encoded by 2776381232 or 2776381414 or 2776381760 or 2776381761 or 2776381762.

mycobactin biosynthesis
- Malonyl-CoA + ACP => CoA + Malonyl-acyl-carrierprotein- in the cytosol. Malonyl-CoA:[acyl-carrier-protein] S-malonyltransferase (EC 2.3.1.85, 2.3.1.86), encoded by 2776381232 or 2776381414 or 2776381760 or 2776381761 or 2776381762.

arsenate detoxification III
- Arsenite [cytosol] <=> Arsenite [extracellular space]. arsenite transporter via uniport, encoded by 2776382163.

L-glutamate biosynthesis V
- 2 H+ + 2-Oxoglutarate + L-Glutamine + 2 Reducedferredoxin => 2 L-Glutamate + 2 Oxidizedferredoxin in the cytosol. L-Glutamate:ferredoxin oxidoreductase (transaminating) (EC 1.4.7.1), encoded by 2776381213.

PWY-8189
- H+ + CO2 + Acetyl-CoA + 2 Reducedferredoxin <=> Pyruvate + CoA + 2 Oxidizedferredoxin in the cytosol. pyruvate ferredoxin oxidoreductase (EC 1.2.7.1), no gene assigned.

PWY-8275
- H+ + CO2 + Acetyl-CoA + 2 Reducedferredoxin <=> Pyruvate + CoA + 2 Oxidizedferredoxin in the cytosol. pyruvate ferredoxin oxidoreductase (EC 1.2.7.1), no gene assigned.

PYR-ACCOA-FROX
- H+ + CO2 + Acetyl-CoA + 2 Reducedferredoxin <=> Pyruvate + CoA + 2 Oxidizedferredoxin in the cytosol. pyruvate ferredoxin oxidoreductase (EC 1.2.7.1), no gene assigned.

queuosine biosynthesis
- Base Q + tRNA guanine <=> H+ + Guanine + tRNA queuine in the cytosol. tRNA-guanine:queuine tRNA-ribosyltransferase (EC 2.4.2.29), encoded by 2776381799.

queuosine biosynthesis II (queuine salvage)
- Base Q + tRNA guanine <=> H+ + Guanine + tRNA queuine in the cytosol. tRNA-guanine:queuine tRNA-ribosyltransferase (EC 2.4.2.29), encoded by 2776381799.

queuosine biosynthesis III (queuosine salvage)
- Base Q + tRNA guanine <=> H+ + Guanine + tRNA queuine in the cytosol. tRNA-guanine:queuine tRNA-ribosyltransferase (EC 2.4.2.29), encoded by 2776381799.

carbon tetrachloride degradation II
- H+ + Acetyl-CoA + H4MPT => CoA + CO + 5-Methyl-H4MPT in the cytosol. carbon monoxide dehydrogenase/acetyl-CoA synthase (CODH/ACS) (EC 1.2.7.4), encoded by 2776382537. Closed in the default model.
- H2O + 2 Oxidizedferredoxin + CO <=> 3 H+ + CO2 + 2 Reducedferredoxin in the cytosol. carbon-monoxide,water:ferredoxin oxidoreductase (EC 1.2.7.4), encoded by 2776382537.

hydrogen production VI
- H+ + Acetyl-CoA + H4MPT => CoA + CO + 5-Methyl-H4MPT in the cytosol. carbon monoxide dehydrogenase/acetyl-CoA synthase (CODH/ACS) (EC 1.2.7.4), encoded by 2776382537. Closed in the default model.
- H2O + 2 Oxidizedferredoxin + CO <=> 3 H+ + CO2 + 2 Reducedferredoxin in the cytosol. carbon-monoxide,water:ferredoxin oxidoreductase (EC 1.2.7.4), encoded by 2776382537.

beta myrcene degradation
- H2O + NAD + Geranial <=> 2 H+ + NADH + Geranic acid in the cytosol. rxn07875 (EC 1.2.1.86), encoded by 2776383028 or 2776383276.

enterobacterial common antigen biosynthesis
- UDP-N-acetylglucosamine + Undecaprenylphosphate <=> UMP + Undecaprenyl diphospho N-acetyl-glucosamine in the cytosol. UDP-N-acetyl-D-glucosamine:undecaprenyl-phosphate N-acetyl-D-glucosamine phosphotransferase (EC 2.7.8.33), encoded by 2776382202.

Escherichia coli serotype O:86 O antigen biosynthesis
- UDP-N-acetylglucosamine + Undecaprenylphosphate <=> UMP + Undecaprenyl diphospho N-acetyl-glucosamine in the cytosol. UDP-N-acetyl-D-glucosamine:undecaprenyl-phosphate N-acetyl-D-glucosamine phosphotransferase (EC 2.7.8.33), encoded by 2776382202.

Escherichia coli serotype O:104 O antigen biosynthesis
- UDP-N-acetylglucosamine + Undecaprenylphosphate <=> UMP + Undecaprenyl diphospho N-acetyl-glucosamine in the cytosol. UDP-N-acetyl-D-glucosamine:undecaprenyl-phosphate N-acetyl-D-glucosamine phosphotransferase (EC 2.7.8.33), encoded by 2776382202.

Escherichia coli serotype O:9a O antigen biosynthesis
- UDP-N-acetylglucosamine + Undecaprenylphosphate <=> UMP + Undecaprenyl diphospho N-acetyl-glucosamine in the cytosol. UDP-N-acetyl-D-glucosamine:undecaprenyl-phosphate N-acetyl-D-glucosamine phosphotransferase (EC 2.7.8.33), encoded by 2776382202.

Escherichia coli serotype O:77/Salmonella enterica serotype O:6,14 O antigen biosynthesis
- UDP-N-acetylglucosamine + Undecaprenylphosphate <=> UMP + Undecaprenyl diphospho N-acetyl-glucosamine in the cytosol. UDP-N-acetyl-D-glucosamine:undecaprenyl-phosphate N-acetyl-D-glucosamine phosphotransferase (EC 2.7.8.33), encoded by 2776382202.

Salmonella enterica serotype O:18 O antigen biosynthesis
- UDP-N-acetylglucosamine + Undecaprenylphosphate <=> UMP + Undecaprenyl diphospho N-acetyl-glucosamine in the cytosol. UDP-N-acetyl-D-glucosamine:undecaprenyl-phosphate N-acetyl-D-glucosamine phosphotransferase (EC 2.7.8.33), encoded by 2776382202.

Salmonella enterica serotype O:6,7 O antigen biosynthesis
- UDP-N-acetylglucosamine + Undecaprenylphosphate <=> UMP + Undecaprenyl diphospho N-acetyl-glucosamine in the cytosol. UDP-N-acetyl-D-glucosamine:undecaprenyl-phosphate N-acetyl-D-glucosamine phosphotransferase (EC 2.7.8.33), encoded by 2776382202.

Escherichia coli serotype O:15 O antigen biosynthesis
- UDP-N-acetylglucosamine + Undecaprenylphosphate <=> UMP + Undecaprenyl diphospho N-acetyl-glucosamine in the cytosol. UDP-N-acetyl-D-glucosamine:undecaprenyl-phosphate N-acetyl-D-glucosamine phosphotransferase (EC 2.7.8.33), encoded by 2776382202.

Escherichia coli serotype O:7 O antigen biosynthesis
- UDP-N-acetylglucosamine + Undecaprenylphosphate <=> UMP + Undecaprenyl diphospho N-acetyl-glucosamine in the cytosol. UDP-N-acetyl-D-glucosamine:undecaprenyl-phosphate N-acetyl-D-glucosamine phosphotransferase (EC 2.7.8.33), encoded by 2776382202.

Escherichia coli serotype O:8 O antigen biosynthesis
- UDP-N-acetylglucosamine + Undecaprenylphosphate <=> UMP + Undecaprenyl diphospho N-acetyl-glucosamine in the cytosol. UDP-N-acetyl-D-glucosamine:undecaprenyl-phosphate N-acetyl-D-glucosamine phosphotransferase (EC 2.7.8.33), encoded by 2776382202.

Escherichia coli serotype O:55/Salmonella enterica serotype O:50 O antigen biosynthesis
- UDP-N-acetylglucosamine + Undecaprenylphosphate <=> UMP + Undecaprenyl diphospho N-acetyl-glucosamine in the cytosol. UDP-N-acetyl-D-glucosamine:undecaprenyl-phosphate N-acetyl-D-glucosamine phosphotransferase (EC 2.7.8.33), encoded by 2776382202.

Escherichia coli serotype O:56 O antigen biosynthesis
- UDP-N-acetylglucosamine + Undecaprenylphosphate <=> UMP + Undecaprenyl diphospho N-acetyl-glucosamine in the cytosol. UDP-N-acetyl-D-glucosamine:undecaprenyl-phosphate N-acetyl-D-glucosamine phosphotransferase (EC 2.7.8.33), encoded by 2776382202.

Escherichia coli serotype O:107 O antigen biosynthesis
- UDP-N-acetylglucosamine + Undecaprenylphosphate <=> UMP + Undecaprenyl diphospho N-acetyl-glucosamine in the cytosol. UDP-N-acetyl-D-glucosamine:undecaprenyl-phosphate N-acetyl-D-glucosamine phosphotransferase (EC 2.7.8.33), encoded by 2776382202.

Escherichia coli serotype O:117 O antigen biosynthesis
- UDP-N-acetylglucosamine + Undecaprenylphosphate <=> UMP + Undecaprenyl diphospho N-acetyl-glucosamine in the cytosol. UDP-N-acetyl-D-glucosamine:undecaprenyl-phosphate N-acetyl-D-glucosamine phosphotransferase (EC 2.7.8.33), encoded by 2776382202.

Escherichia coli serotype O:111/Salmonella enterica serotype O:35 O antigen biosynthesis
- UDP-N-acetylglucosamine + Undecaprenylphosphate <=> UMP + Undecaprenyl diphospho N-acetyl-glucosamine in the cytosol. UDP-N-acetyl-D-glucosamine:undecaprenyl-phosphate N-acetyl-D-glucosamine phosphotransferase (EC 2.7.8.33), encoded by 2776382202.

Escherichia coli serotype O:128 O antigen biosynthesis
- UDP-N-acetylglucosamine + Undecaprenylphosphate <=> UMP + Undecaprenyl diphospho N-acetyl-glucosamine in the cytosol. UDP-N-acetyl-D-glucosamine:undecaprenyl-phosphate N-acetyl-D-glucosamine phosphotransferase (EC 2.7.8.33), encoded by 2776382202.

Escherichia coli serotype O:157/Salmonella enterica serotype O:30 O antigen biosynthesis
- UDP-N-acetylglucosamine + Undecaprenylphosphate <=> UMP + Undecaprenyl diphospho N-acetyl-glucosamine in the cytosol. UDP-N-acetyl-D-glucosamine:undecaprenyl-phosphate N-acetyl-D-glucosamine phosphotransferase (EC 2.7.8.33), encoded by 2776382202.

Escherichia coli serotype O:152 O antigen biosynthesis
- UDP-N-acetylglucosamine + Undecaprenylphosphate <=> UMP + Undecaprenyl diphospho N-acetyl-glucosamine in the cytosol. UDP-N-acetyl-D-glucosamine:undecaprenyl-phosphate N-acetyl-D-glucosamine phosphotransferase (EC 2.7.8.33), encoded by 2776382202.

Salmonella enterica serotype O:13 O antigen biosynthesis
- UDP-N-acetylglucosamine + Undecaprenylphosphate <=> UMP + Undecaprenyl diphospho N-acetyl-glucosamine in the cytosol. UDP-N-acetyl-D-glucosamine:undecaprenyl-phosphate N-acetyl-D-glucosamine phosphotransferase (EC 2.7.8.33), encoded by 2776382202.

Escherichia coli serotype O:127 O antigen biosynthesis
- UDP-N-acetylglucosamine + Undecaprenylphosphate <=> UMP + Undecaprenyl diphospho N-acetyl-glucosamine in the cytosol. UDP-N-acetyl-D-glucosamine:undecaprenyl-phosphate N-acetyl-D-glucosamine phosphotransferase (EC 2.7.8.33), encoded by 2776382202.

Shigella boydii serotype 6 O antigen biosynthesis
- UDP-N-acetylglucosamine + Undecaprenylphosphate <=> UMP + Undecaprenyl diphospho N-acetyl-glucosamine in the cytosol. UDP-N-acetyl-D-glucosamine:undecaprenyl-phosphate N-acetyl-D-glucosamine phosphotransferase (EC 2.7.8.33), encoded by 2776382202.

Escherichia coli serotype O:169 O antigen biosynthesis
- UDP-N-acetylglucosamine + Undecaprenylphosphate <=> UMP + Undecaprenyl diphospho N-acetyl-glucosamine in the cytosol. UDP-N-acetyl-D-glucosamine:undecaprenyl-phosphate N-acetyl-D-glucosamine phosphotransferase (EC 2.7.8.33), encoded by 2776382202.

Escherichia coli serotype O:183/Shigella boydii serotype O:10 O antigen biosynthesis
- UDP-N-acetylglucosamine + Undecaprenylphosphate <=> UMP + Undecaprenyl diphospho N-acetyl-glucosamine in the cytosol. UDP-N-acetyl-D-glucosamine:undecaprenyl-phosphate N-acetyl-D-glucosamine phosphotransferase (EC 2.7.8.33), encoded by 2776382202.

Escherichia coli serotype O:21/Salmonella enterica serotype O:38 O antigen biosynthesis
- UDP-N-acetylglucosamine + Undecaprenylphosphate <=> UMP + Undecaprenyl diphospho N-acetyl-glucosamine in the cytosol. UDP-N-acetyl-D-glucosamine:undecaprenyl-phosphate N-acetyl-D-glucosamine phosphotransferase (EC 2.7.8.33), encoded by 2776382202.

Salmonella enterica serotype O:39 O antigen biosynthesis
- UDP-N-acetylglucosamine + Undecaprenylphosphate <=> UMP + Undecaprenyl diphospho N-acetyl-glucosamine in the cytosol. UDP-N-acetyl-D-glucosamine:undecaprenyl-phosphate N-acetyl-D-glucosamine phosphotransferase (EC 2.7.8.33), encoded by 2776382202.

Escherichia coli serotype O:71/Salmonella enterica serotype O:28ac O antigen biosynthesis
- UDP-N-acetylglucosamine + Undecaprenylphosphate <=> UMP + Undecaprenyl diphospho N-acetyl-glucosamine in the cytosol. UDP-N-acetyl-D-glucosamine:undecaprenyl-phosphate N-acetyl-D-glucosamine phosphotransferase (EC 2.7.8.33), encoded by 2776382202.

Escherichia coli serotype O:51/Salmonella enterica serotype O:57 O antigen biosynthesis
- UDP-N-acetylglucosamine + Undecaprenylphosphate <=> UMP + Undecaprenyl diphospho N-acetyl-glucosamine in the cytosol. UDP-N-acetyl-D-glucosamine:undecaprenyl-phosphate N-acetyl-D-glucosamine phosphotransferase (EC 2.7.8.33), encoded by 2776382202.

Escherichia coli serotype O:177 O antigen biosynthesis
- UDP-N-acetylglucosamine + Undecaprenylphosphate <=> UMP + Undecaprenyl diphospho N-acetyl-glucosamine in the cytosol. UDP-N-acetyl-D-glucosamine:undecaprenyl-phosphate N-acetyl-D-glucosamine phosphotransferase (EC 2.7.8.33), encoded by 2776382202.

Escherichia coli serotype O:9 O antigen biosynthesis
- UDP-N-acetylglucosamine + Undecaprenylphosphate <=> UMP + Undecaprenyl diphospho N-acetyl-glucosamine in the cytosol. UDP-N-acetyl-D-glucosamine:undecaprenyl-phosphate N-acetyl-D-glucosamine phosphotransferase (EC 2.7.8.33), encoded by 2776382202.

Escherichia coli serotype O:2 O antigen biosynthesis
- UDP-N-acetylglucosamine + Undecaprenylphosphate <=> UMP + Undecaprenyl diphospho N-acetyl-glucosamine in the cytosol. UDP-N-acetyl-D-glucosamine:undecaprenyl-phosphate N-acetyl-D-glucosamine phosphotransferase (EC 2.7.8.33), encoded by 2776382202.

Escherichia coli serotype O:50 O antigen biosynthesis
- UDP-N-acetylglucosamine + Undecaprenylphosphate <=> UMP + Undecaprenyl diphospho N-acetyl-glucosamine in the cytosol. UDP-N-acetyl-D-glucosamine:undecaprenyl-phosphate N-acetyl-D-glucosamine phosphotransferase (EC 2.7.8.33), encoded by 2776382202.

Escherichia coli serotype O:149/Shigella boydii serotype O1 O antigen biosynthesis
- UDP-N-acetylglucosamine + Undecaprenylphosphate <=> UMP + Undecaprenyl diphospho N-acetyl-glucosamine in the cytosol. UDP-N-acetyl-D-glucosamine:undecaprenyl-phosphate N-acetyl-D-glucosamine phosphotransferase (EC 2.7.8.33), encoded by 2776382202.

Escherichia coli serotype O:52 O antigen biosynthesis
- UDP-N-acetylglucosamine + Undecaprenylphosphate <=> UMP + Undecaprenyl diphospho N-acetyl-glucosamine in the cytosol. UDP-N-acetyl-D-glucosamine:undecaprenyl-phosphate N-acetyl-D-glucosamine phosphotransferase (EC 2.7.8.33), encoded by 2776382202.

Escherichia coli serotype O:49 O antigen biosynthesis
- UDP-N-acetylglucosamine + Undecaprenylphosphate <=> UMP + Undecaprenyl diphospho N-acetyl-glucosamine in the cytosol. UDP-N-acetyl-D-glucosamine:undecaprenyl-phosphate N-acetyl-D-glucosamine phosphotransferase (EC 2.7.8.33), encoded by 2776382202.

H. pylori 26695 O-antigen biosynthesis
- UDP-N-acetylglucosamine + Undecaprenylphosphate <=> UMP + Undecaprenyl diphospho N-acetyl-glucosamine in the cytosol. UDP-N-acetyl-D-glucosamine:undecaprenyl-phosphate N-acetyl-D-glucosamine phosphotransferase (EC 2.7.8.33), encoded by 2776382202.

nitrogen fixation I (ferredoxin)
- L-alanine-D-glutamate <=> L-alanine-L-glutamate in the cytosol. L-alanyl-gamma-glutamate epimerase (EC 5.1.1.20), encoded by 2776382041 or 2776382602 or 2776382611.

nitrogen fixation II (flavodoxin)
- L-alanine-D-glutamate <=> L-alanine-L-glutamate in the cytosol. L-alanyl-gamma-glutamate epimerase (EC 5.1.1.20), encoded by 2776382041 or 2776382602 or 2776382611.

2-O-alpha-mannosyl-D-glycerate degradation
- ATP + Glycerate => H+ + ADP + 2-Phospho-D-glycerate in the cytosol. ATP:(R)-glycerate 2-phosphotransferase (EC 2.7.1.165), encoded by 2776382973.

glycolate and glyoxylate degradation II
- Glycolate + Ubiquinone-8 => Glyoxalate + Ubiquinol-8 in the cytosol. Glycolate oxidase (EC 1.1.99.14), encoded by 2776381466 or 2776381491 or 2776381550 or 2776381588 or 2776382334 or 2776382531 or 2776382727.
- H+ + FAD + Glycolate => Glyoxalate + FADH2 in the cytosol. Glycolate:(FAD) 2-oxidoreductase (EC 1.1.99.14), encoded by 2776381466 or 2776381491 or 2776381550 or 2776381588 or 2776382334 or 2776382531 or 2776382727.

glycolate and glyoxylate degradation III
- Glycolate + Ubiquinone-8 => Glyoxalate + Ubiquinol-8 in the cytosol. Glycolate oxidase (EC 1.1.99.14), encoded by 2776381466 or 2776381491 or 2776381550 or 2776381588 or 2776382334 or 2776382531 or 2776382727.
- H+ + FAD + Glycolate => Glyoxalate + FADH2 in the cytosol. Glycolate:(FAD) 2-oxidoreductase (EC 1.1.99.14), encoded by 2776381466 or 2776381491 or 2776381550 or 2776381588 or 2776382334 or 2776382531 or 2776382727.

creatinine degradation III
- H+ + Acetyl-CoA + Malonyl-acyl-carrierprotein- => CO2 + CoA + Acetoacetyl-ACP in the cytosol. beta-ketoacyl-ACP synthase (2) (EC 2.3.1.180), encoded by 2776381762.

malonate degradation I (biotin-independent)
- H+ + Malonyl-acyl-carrierprotein- => CO2 + Acetyl-ACP in the cytosol. malonyl-[acyl-carrier-protein] carboxy-lyase (EC 2.3.1.-, 2.3.1.41, 4.1.1.-), no gene assigned.

L-arginine degradation VII (arginase 3 pathway)
- NAD + 6-Phospho-D-gluconate => CO2 + NADH + D-Ribulose5-phosphate in the cytosol. rxn11040 (EC 1.1.1.44), encoded by 2776382231.

L-ornithine degradation I (L-proline biosynthesis)
- NAD + 6-Phospho-D-gluconate => CO2 + NADH + D-Ribulose5-phosphate in the cytosol. rxn11040 (EC 1.1.1.44), encoded by 2776382231.

L-proline biosynthesis II (from arginine)
- NAD + 6-Phospho-D-gluconate => CO2 + NADH + D-Ribulose5-phosphate in the cytosol. rxn11040 (EC 1.1.1.44), encoded by 2776382231.

L-malate degradation I
- H+ + L-Malate => CO2 + L-Lactate in the cytosol. malolactic enzyme (EC 4.1.1.101), encoded by 2776382779 or 2776383029.

sulfite oxidation II
- APS + FADH2 => 2 H+ + AMP + FAD + Sulfite in the cytosol. AMP,sulfite:acceptor oxidoreductase (adenosine-5'-phosphosulfate-forming) (EC 1.8.99.2), encoded by 2776383006.

taurine biosynthesis II
- ATP + L-Cysteine + 4-phosphopantothenate => PPi + 2 H+ + AMP + (R)-4'-Phosphopantothenoyl-L-cysteine in the cytosol. (R)-4'-Phosphopantothenate:L-cysteine ligase (EC 6.3.2.5), encoded by 2776383152.

phenazine-1-carboxylate biosynthesis
- H2O + 2-amino-2-deoxyisochorismic acid => H+ + Pyruvate + trans-2,3-dihydro-3-hydroxyanthranilic acid in the cytosol. phenazine-1-carboxylic acid synthesis, step 2 (EC 1.1.1.399), encoded by 2776381997.

validamycin biosynthesis
- H2O + 2-amino-2-deoxyisochorismic acid => H+ + Pyruvate + trans-2,3-dihydro-3-hydroxyanthranilic acid in the cytosol. phenazine-1-carboxylic acid synthesis, step 2 (EC 1.1.1.399), encoded by 2776381997.

L-rhamnose degradation III
- H2O + 2-amino-2-deoxyisochorismic acid => H+ + Pyruvate + trans-2,3-dihydro-3-hydroxyanthranilic acid in the cytosol. phenazine-1-carboxylic acid synthesis, step 2 (EC 1.1.1.399), encoded by 2776381997.

D-threitol degradation
- H2O + 2-amino-2-deoxyisochorismic acid => H+ + Pyruvate + trans-2,3-dihydro-3-hydroxyanthranilic acid in the cytosol. phenazine-1-carboxylic acid synthesis, step 2 (EC 1.1.1.399), encoded by 2776381997.

L-threitol degradation
- H2O + 2-amino-2-deoxyisochorismic acid => H+ + Pyruvate + trans-2,3-dihydro-3-hydroxyanthranilic acid in the cytosol. phenazine-1-carboxylic acid synthesis, step 2 (EC 1.1.1.399), encoded by 2776381997.

erythritol degradation II
- H2O + 2-amino-2-deoxyisochorismic acid => H+ + Pyruvate + trans-2,3-dihydro-3-hydroxyanthranilic acid in the cytosol. phenazine-1-carboxylic acid synthesis, step 2 (EC 1.1.1.399), encoded by 2776381997.

erythritol degradation I
- H2O + 2-amino-2-deoxyisochorismic acid => H+ + Pyruvate + trans-2,3-dihydro-3-hydroxyanthranilic acid in the cytosol. phenazine-1-carboxylic acid synthesis, step 2 (EC 1.1.1.399), encoded by 2776381997.

D-apionate degradation II (RLP decarboxylase)
- H2O + 2-amino-2-deoxyisochorismic acid => H+ + Pyruvate + trans-2,3-dihydro-3-hydroxyanthranilic acid in the cytosol. phenazine-1-carboxylic acid synthesis, step 2 (EC 1.1.1.399), encoded by 2776381997.

D-apionate degradation I (xylose isomerase family decarboxylase)
- H2O + 2-amino-2-deoxyisochorismic acid => H+ + Pyruvate + trans-2,3-dihydro-3-hydroxyanthranilic acid in the cytosol. phenazine-1-carboxylic acid synthesis, step 2 (EC 1.1.1.399), encoded by 2776381997.

diazepinomicin biosynthesis
- H2O + 2-amino-2-deoxyisochorismic acid => H+ + Pyruvate + trans-2,3-dihydro-3-hydroxyanthranilic acid in the cytosol. phenazine-1-carboxylic acid synthesis, step 2 (EC 1.1.1.399), encoded by 2776381997.

dimethylsulfoniopropanoate biosynthesis III (algae and phytoplankton)
- L-Methionine + 2-Oxo acid <=> H+ + 4-methylthio 2-oxobutyrate + L-Amino acid in the cytosol. L-methionine:2-oxo-acid aminotransferase (EC 2.6.1.88), encoded by 2776381970.

ethylene biosynthesis III (microbes)
- L-Methionine + 2-Oxo acid <=> H+ + 4-methylthio 2-oxobutyrate + L-Amino acid in the cytosol. L-methionine:2-oxo-acid aminotransferase (EC 2.6.1.88), encoded by 2776381970.

D-sorbitol degradation II
- NAD + D-mannitol-1-phosphate <=> H+ + NADH + 6-O-phosphonato-beta-D-fructofuranose in the cytosol. D-Mannitol-1-phosphate:NAD+ 5-oxidoreductase (EC 1.1.1.17), encoded by 2776381355.

bile acid 7alpha-dehydroxylation
- NAD + 3-dehydrocholoyl-CoA => H+ + NADH + 3-dehydro-delta4-choloyl-CoA in the cytosol. BAI3OXO-OXRED-RXN (EC 1.3.1.115), encoded by 2776381430 or 2776383374.
- NAD + 3-dehydrochenodeoxycholoyl-CoA <=> H+ + NADH + 7alpha-hydroxy-3-oxochol-4-en-24-oyl-CoA in the cytosol. 3-oxocholoyl-CoA 4-desaturase (EC 1.3.1.115), encoded by 2776381430 or 2776383374.

NADH repair (prokaryotes)
- ADP + (6S)-6-beta-Hydroxy-1,4,5,6-tetrahydronicotinamide-adenine dinucleotide 2'-phosphate => Phosphate + 3 H+ + AMP + NADPH in the cytosol. ADP-dependent NAD(P)H-hydrate dehydratase (EC 4.2.1.136), encoded by 2776381688.
- ADP + (6S)-6-beta-Hydroxy-1,4,5,6-tetrahydronicotinamide-adenine dinucleotide => Phosphate + 2 H+ + AMP + NADH in the cytosol. ADP-dependent NAD(P)H-hydrate dehydratase (EC 4.2.1.136), encoded by 2776381688.

NADPH repair (prokaryotes)
- ADP + (6S)-6-beta-Hydroxy-1,4,5,6-tetrahydronicotinamide-adenine dinucleotide 2'-phosphate => Phosphate + 3 H+ + AMP + NADPH in the cytosol. ADP-dependent NAD(P)H-hydrate dehydratase (EC 4.2.1.136), encoded by 2776381688.
- ADP + (6S)-6-beta-Hydroxy-1,4,5,6-tetrahydronicotinamide-adenine dinucleotide => Phosphate + 2 H+ + AMP + NADH in the cytosol. ADP-dependent NAD(P)H-hydrate dehydratase (EC 4.2.1.136), encoded by 2776381688.

acetate formation from acetyl-CoA (succinate)
- Acetyl-CoA + Succinate <=> Acetate + Succinyl-CoA in the cytosol. RXN-8807 (EC 2.8.3.18), encoded by 2776382574 or 2776382586 or 2776382594.

[2Fe-2S] iron-sulfur cluster biosynthesis
- L-Cysteine + a [ThiI sulfur-carrier protein]-L-cysteine => L-Alanine + a ThiI persulfide in the cytosol. RXN-9787 (EC 2.8.1.7), encoded by 2776381641 or 2776382557.
- 2 Reducedferredoxin + a ThiI persulfide + Adenylated-ThiS-Proteins => AMP + 2 Oxidizedferredoxin + a [ThiI sulfur-carrier protein]-L-cysteine + C-terminal Gly-NH-CH(2)-C(O)SH residue in the cytosol. RXN-9788 (EC 2.8.1.7), encoded by 2776381641 or 2776382557.

tRNA-uridine 2-thiolation and selenation (bacteria)
- L-Cysteine + a [ThiI sulfur-carrier protein]-L-cysteine => L-Alanine + a ThiI persulfide in the cytosol. RXN-9787 (EC 2.8.1.7), encoded by 2776381641 or 2776382557.
- 2 Reducedferredoxin + a ThiI persulfide + Adenylated-ThiS-Proteins => AMP + 2 Oxidizedferredoxin + a [ThiI sulfur-carrier protein]-L-cysteine + C-terminal Gly-NH-CH(2)-C(O)SH residue in the cytosol. RXN-9788 (EC 2.8.1.7), encoded by 2776381641 or 2776382557.

bis(guanylyl molybdopterin) cofactor sulfurylation
- L-Cysteine + a [ThiI sulfur-carrier protein]-L-cysteine => L-Alanine + a ThiI persulfide in the cytosol. RXN-9787 (EC 2.8.1.7), encoded by 2776381641 or 2776382557.
- 2 Reducedferredoxin + a ThiI persulfide + Adenylated-ThiS-Proteins => AMP + 2 Oxidizedferredoxin + a [ThiI sulfur-carrier protein]-L-cysteine + C-terminal Gly-NH-CH(2)-C(O)SH residue in the cytosol. RXN-9788 (EC 2.8.1.7), encoded by 2776381641 or 2776382557.

cytidylyl molybdenum cofactor sulfurylation
- L-Cysteine + a [ThiI sulfur-carrier protein]-L-cysteine => L-Alanine + a ThiI persulfide in the cytosol. RXN-9787 (EC 2.8.1.7), encoded by 2776381641 or 2776382557.
- 2 Reducedferredoxin + a ThiI persulfide + Adenylated-ThiS-Proteins => AMP + 2 Oxidizedferredoxin + a [ThiI sulfur-carrier protein]-L-cysteine + C-terminal Gly-NH-CH(2)-C(O)SH residue in the cytosol. RXN-9788 (EC 2.8.1.7), encoded by 2776381641 or 2776382557.

L-alanine biosynthesis III
- L-Cysteine + a [ThiI sulfur-carrier protein]-L-cysteine => L-Alanine + a ThiI persulfide in the cytosol. RXN-9787 (EC 2.8.1.7), encoded by 2776381641 or 2776382557.
- 2 Reducedferredoxin + a ThiI persulfide + Adenylated-ThiS-Proteins => AMP + 2 Oxidizedferredoxin + a [ThiI sulfur-carrier protein]-L-cysteine + C-terminal Gly-NH-CH(2)-C(O)SH residue in the cytosol. RXN-9788 (EC 2.8.1.7), encoded by 2776381641 or 2776382557.

choline degradation III
- Choline => Acetaldehyde + (CH3)3N in the cytosol. choline trimethylamine-lyase (acetaldehyde-forming) (EC 4.3.99.4), encoded by 2776381509 or 2776382647.

bile acid 7beta-dehydroxylation
- H+ + NADH + 12alpha-Hydroxy-3-oxochola-4,6-dienoate => NAD + 12-alpha-hydroxy-3 oxochol-4-enoate in the cytosol. 3-dehydro-bile acid Δ4,6-reductase (EC 1.3.1.116), encoded by 2776381430 or 2776383374.
- H+ + NADH + 3-oxochol-4,6-dienoate-c0 => NAD + 3-oxochol-4-en-24-oate-c0 in the cytosol. 3-dehydro-bile acid Δ4,6-reductase (EC 1.3.1.116), encoded by 2776381430 or 2776383374.

5,6-dimethylbenzimidazole biosynthesis II (anaerobic)
- S-Adenosyl-L-methionine + NADH + AIR => Phosphate + H+ + NH3 + NAD + L-Methionine + Formate + 5'-Deoxyadenosine + 5-hydroxybenzimidazole in the cytosol. 5-hydroxybenzimidazole synthase (EC 4.1.99.23), encoded by 2776383114.

PWY-8095
- S-Adenosyl-L-methionine + NADH + AIR => Phosphate + H+ + NH3 + NAD + L-Methionine + Formate + 5'-Deoxyadenosine + 5-hydroxybenzimidazole in the cytosol. 5-hydroxybenzimidazole synthase (EC 4.1.99.23), encoded by 2776383114.

PWY-8096
- S-Adenosyl-L-methionine + NADH + AIR => Phosphate + H+ + NH3 + NAD + L-Methionine + Formate + 5'-Deoxyadenosine + 5-hydroxybenzimidazole in the cytosol. 5-hydroxybenzimidazole synthase (EC 4.1.99.23), encoded by 2776383114.

PWY-8097
- S-Adenosyl-L-methionine + NADH + AIR => Phosphate + H+ + NH3 + NAD + L-Methionine + Formate + 5'-Deoxyadenosine + 5-hydroxybenzimidazole in the cytosol. 5-hydroxybenzimidazole synthase (EC 4.1.99.23), encoded by 2776383114.

sulfoquinovose degradation I
- 6-deoxy-1-O-phosphonato-6-sulfonato-D-fructofuranose => Glycerone-phosphate + 2-Hydroxy-3-oxopropane-1-sulfonate in the cytosol. sulfofructosephosphate aldolase (EC 4.1.2.57), encoded by 2776382629.

sulfoquinovose degradation VI
- 6-deoxy-1-O-phosphonato-6-sulfonato-D-fructofuranose => Glycerone-phosphate + 2-Hydroxy-3-oxopropane-1-sulfonate in the cytosol. sulfofructosephosphate aldolase (EC 4.1.2.57), encoded by 2776382629.

PWY-8431
- H2O + 2-iminiopropanoate => Pyruvate + NH3 in the cytosol. 2-iminopropanoate deaminase (EC 3.5.99.10), no gene assigned.

D-serine degradation
- H2O + 2-iminiopropanoate => Pyruvate + NH3 in the cytosol. 2-iminopropanoate deaminase (EC 3.5.99.10), no gene assigned.

L-tryptophan degradation II (via pyruvate)
- H2O + 2-iminiopropanoate => Pyruvate + NH3 in the cytosol. 2-iminopropanoate deaminase (EC 3.5.99.10), no gene assigned.

NA-TRANSLOCATING-RNF
- H+ [cytosol] + NAD [cytosol] + 2 Na+ [cytosol] + 2 Reducedferredoxin [cytosol] => NADH [cytosol] + 2 Na+ [extracellular space] + 2 Oxidizedferredoxin [cytosol]. Na(+)-translocating ferredoxin:NAD(+) oxidoreductase complex, encoded by 2776381539 and 2776381540 and 2776381543 and 2776381544.

LDH-ETF-PWY
- 2 NAD + L-Lactate + 2 Reducedferredoxin => Pyruvate + 2 NADH + 2 Oxidizedferredoxin in the cytosol. LDH-Etf complex (electron bifurcating) (EC 1.1.1.436), encoded by (2776381491 or 2776381550 or 2776381588 or 2776382334 or 2776382727) and (2776381649 or 2776383224).
- 2 NAD + 2 Reducedferredoxin + D-Lactate => Pyruvate + 2 NADH + 2 Oxidizedferredoxin in the cytosol. LDH-Etf complex (electron bifurcating) (EC 1.1.1.436), encoded by (2776381491 or 2776381550 or 2776381588 or 2776382334 or 2776382727) and (2776381649 or 2776383224).

sulfur oxidation IV (intracellular sulfur)
- 3 H+ + NADH + Sulfite + [DsrC]-dithiol-c0 => 3 H2O + NAD + [DsrC]-trisulfide-c0 in the cytosol. dissimilatory sufite reductase, encoded by 2776383010 and 2776383011.

SKATOLE-PWY-GS
- H+ + Indoleacetate => CO2 + Skatole in the cytosol. Indoleacetate decarboxylase (EC 4.1.1.115), encoded by 2776381509 or 2776382647.